Organism: Rattus norvegicus
Category: Metabolic

Description:
A triglyceride (TG, triacylglycerol, TAG, or triacylglyceride) is an ester derived from glycerol and three fatty acids. Triglycerides are the main constituents of body fat in humans and other animals, as well as vegetable fat. They are also present in the blood to enable the bidirectional transference of adipose fat and blood glucose from the liver, and are a major component of human skin oils (Wikipedia). De novo biosynthesis of triglycerides is also known as the phosphatidic acid pathway, and it is mainly associated with the liver and adipose tissue. All membrane-localized enzymes are coloured dark green in the image. First, dihydroxyacetone phosphate (or glycerone phosphate) from glycolysis is used by the cytosolic enzyme glycerol-3-phosphate dehydrogenase [NAD(+)] to synthesize sn-glycerol 3-phosphate. Second, the mitochondrial outer membrane enzyme glycerol-3-phosphate acyltransferase esterifies an acyl-group to the sn-1 position of sn-glycerol 3-phosphate to form 1-acyl-sn-glycerol 3-phosphate (lysophosphatidic acid or LPA). The next three steps are localized to the endoplasmic reticulum membrane. The enzyme 1-acyl-sn-glycerol-3-phosphate acyltransferase converts LPA into phosphatidic acid (1,2-diacyl-sn-glycerol 3-phosphate) by esterifying an acyl-group to the sn-2 position of the glycerol backbone. Next, magnesium-dependent phosphatidate phosphatase catalyzes the conversion of phosphatidic acid into diacylglycerol. Last, the enzyme diacylglycerol O-acyltransferase synthesizes triacylglycerol from diacylglycerol and a fatty acyl-CoA.

Steps:
1. NADH + Dihydroxyacetone phosphate + Hydrogen Ion => NAD + Glycerol 3-phosphate; catalyst: Glycerol-3-phosphate dehydrogenase [NAD(+)], cytoplasmic (Gpd1l)
2. Eicosanoyl-CoA + Glycerol 3-phosphate => Coenzyme A + LPA(20:0/0:0); catalyst: Glycerol-3-phosphate acyltransferase 2, mitochondrial (Gpat2)
3. Transport: LPA(20:0/0:0) [Mitochondrial Outer Membrane] => LPA(20:0/0:0) [Endoplasmic Reticulum Membrane]
4. LPA(20:0/0:0) + Tetradecanoyl-CoA => Coenzyme A + PA(20:0/14:0); catalyst: 1-acylglycerol-3-phosphate O-acyltransferase 1
5. Water + PA(20:0/14:0) => DG(20:0/14:0/0:0) + Phosphate; catalyst: Lipin 2
6. DG(20:0/14:0/0:0) + Isoeicosanoyl-CoA => Coenzyme A + TG(20:0/14:0/i-20:0); catalyst: Diacylglycerol O-acyltransferase (Dgat1)

Linked pathways:
Glycolysis via Dihydroxyacetone phosphate

Proteins:
Glycerol-3-phosphate dehydrogenase [NAD(+)] (Gpd1l, D3ZAP9); Glycerol-3-phosphate acyltransferase 2, mitochondrial (Gpat2, D3ZI76); 1-acylglycerol-3-phosphate O-acyltransferase 1; Lipin 2; Diacylglycerol O-acyltransferase 1 (Dgat1, Q9ERM3)

Metabolites:
Coenzyme A; DG(20:0/14:0/0:0); Dihydroxyacetone phosphate; Eicosanoyl-CoA; Glycerol 3-phosphate; Hydrogen Ion; Isoeicosanoyl-CoA; LPA(20:0/0:0); NAD; NADH; PA(20:0/14:0); Phosphate; TG(20:0/14:0/i-20:0); Tetradecanoyl-CoA; Water

Pathway: De Novo Triacylglycerol Biosynthesis TG(20:0/14:0/i-20:0) (SMP0105426, PW106467)